One subsystem of SRR9220007.asm1 (Gibbons-Lab/2021_microbiome_course_data), a genome-scale metabolic model of an organism or community that the file does not name: 8 reactions and 2 genes.
The model file names no subsystems; reactions are grouped by the subsystem or pathway that their identifiers have in BiGG, VMH, KEGG or MetaCyc, so a group may be only a fragment of its pathway.

1. NADH hydratase
   H2O + NADH => (R)-NADHX  (cytosol)
   Genes: k141_26_105 (can also be spontaneous)

2. NADHX epimerase
   Adenosine 5'-(3-{5-[(2S)-5-carbamoyl-2-hydroxy-3,4-dihydropyridin-1-yl]-5-deoxy-?-D-ribofuranosyl} dihydrogen diphosphate) <=> (R)-NADHX  (cytosol)
   Genes: k141_5_355

3. NADH hydratase
   H2O + NADH => Adenosine 5'-(3-{5-[(2S)-5-carbamoyl-2-hydroxy-3,4-dihydropyridin-1-yl]-5-deoxy-?-D-ribofuranosyl} dihydrogen diphosphate)  (cytosol)
   Genes: k141_26_105 (can also be spontaneous)

4. NADHX dehydratase
   ADP + Adenosine 5'-(3-{5-[(2S)-5-carbamoyl-2-hydroxy-3,4-dihydropyridin-1-yl]-5-deoxy-?-D-ribofuranosyl} dihydrogen diphosphate) => AMP + H+ + NADH + Phosphate  (cytosol)
   Genes: k141_5_355

5. NADPH hydratase
   H2O + NADPH => (R)-NADPHX  (cytosol)
   Genes: k141_26_105 (can also be spontaneous)

6. NADPHX epimerase
   (R)-NADPHX <=> (S)-NADPHX  (cytosol)
   Genes: k141_5_355

7. NADPHX dehydratase
   ADP + (S)-NADPHX => AMP + H+ + NADPH + Phosphate  (cytosol)
   Genes: k141_5_355

8. NADPH hydratase
   H2O + NADPH => (S)-NADPHX  (cytosol)
   Genes: k141_26_105 (can also be spontaneous)

Genes: k141_26_105, k141_5_355

Subsystem: Metabolite Repair